De Novo Triacylglycerol Biosynthesis TG(i-21:0/12:0/16:0) (SMP0040742, PW041646)

Organism: Homo sapiens
Category: Metabolic

Description
A triglyceride (TG, triacylglycerol, TAG, or triacylglyceride) is an ester derived from glycerol and three fatty acids. Triglycerides are the main constituents of body fat in humans and other animals, as well as vegetable fat. They are also present in the blood to enable the bidirectional transference of adipose fat and blood glucose from the liver, and are a major component of human skin oils. (Wikipedia) De novo biosynthesis of triglycerides is also known as the phosphatidic acid pathway, and it is mainly associated with the liver and adipose tissue. All membrane-localized enzymes are coloured dark green in the image. First, dihydroxyacetone phosphate (or glycerone phosphate) from glycolysis is used by the cytosolic enzyme glycerol-3-phosphate dehydrogenase [NAD(+)] to synthesize sn-glycerol 3-phosphate. Second, the mitochondrial outer membrane enzyme glycerol-3-phosphate acyltransferase esterifies an acyl-group to the sn-1 position of sn-glycerol 3-phosphate to form 1-acyl-sn-glycerol 3-phosphate (lysophosphatidic acid or LPA). The next three steps are localized to the endoplasmic reticulum membrane. The enzyme 1-acyl-sn-glycerol-3-phosphate acyltransferase converts LPA into phosphatidic acid (1,2-diacyl-sn-glycerol 3-phosphate) by esterifying an acyl-group to the sn-2 position of the glycerol backbone. Next, magnesium-dependent phosphatidate phosphatase catalyzes the conversion of phosphatidic acid into diacylglycerol. Last, the enzyme diacylglycerol O-acyltransferase synthesizes triacylglycerol from diacylglycerol and a fatty acyl-CoA.

Proteins
Glycerol-3-phosphate acyltransferase 1, mitochondrial (GPAM, Q9HCL2); Glycerol-3-phosphate dehydrogenase [NAD(+)], cytoplasmic (GPD1, P21695); 1-acyl-sn-glycerol-3-phosphate acyltransferase alpha (AGPAT1, Q99943); Diacylglycerol O-acyltransferase 1 (DGAT1, O75907); Phosphatidate phosphatase LPIN1 (LPIN1, Q14693)

Metabolites
Coenzyme A; DG(i-21:0/12:0/0:0); Dihydroxyacetone phosphate; Glycerol 3-phosphate; Hydrogen Ion; Isoheneicosanoyl-CoA; LPA(i-21:0/0:0); Lauroyl-CoA; NAD; NADH; PA(i-21:0/12:0); Palmityl-CoA; Phosphate; TG(i-21:0/12:0/16:0); Water

Reactions and transport
1. NADH + Dihydroxyacetone phosphate + Hydrogen Ion => NAD + Glycerol 3-phosphate; catalyst: Glycerol-3-phosphate dehydrogenase [NAD(+)], cytoplasmic (GPD1)
2. Isoheneicosanoyl-CoA + Glycerol 3-phosphate => Coenzyme A + LPA(i-21:0/0:0); catalyst: Glycerol-3-phosphate acyltransferase 1, mitochondrial (GPAM)
3. LPA(i-21:0/0:0) + Lauroyl-CoA => Coenzyme A + PA(i-21:0/12:0); catalyst: 1-acyl-sn-glycerol-3-phosphate acyltransferase alpha (AGPAT1)
4. Water + PA(i-21:0/12:0) => DG(i-21:0/12:0/0:0) + Phosphate; catalyst: Phosphatidate phosphatase LPIN1 (LPIN1)
5. DG(i-21:0/12:0/0:0) + Palmityl-CoA => Coenzyme A + TG(i-21:0/12:0/16:0); catalyst: Diacylglycerol O-acyltransferase 1 (DGAT1)

Linked pathways
Glycolysis via Dihydroxyacetone phosphate

References
PMID 18238778, PMID 21873652, PMID 16214399, PMID 8944226, PMID 24549054, PMID 7772607, PMID 14702039, PMID 17974005